Cholesterol metabolism in Homo sapiens
Subsystem of ecModel (SysBioChalmers/EnzymeConstrained_humanModels), a genome-scale metabolic model of Homo sapiens. It holds 64 reactions and 24 genes.

- acetoacetyl-CoA [cytosol] + acetyl-CoA [cytosol] + H2O [cytosol] + 0.0066613 prot_Q01581 [extracellular] -> CoA [cytosol] + H+ [cytosol] + HMG-CoA [cytosol]. (No1), encoded by HMGCS1.
- (R)-5-diphosphomevalonate [cytosol] + ATP [cytosol] + 6.1728e-05 prot_P53602 [extracellular] -> ADP [cytosol] + CO2 [cytosol] + isopentenyl-pPP [cytosol] + Pi [cytosol]. (No1), encoded by MVD.
- dimethylallyl-PP + isopentenyl-pPP -> pmet_HMR_1457 in the cytosol. (arm), encoded by GGPS1 or FDPS.
- 2.8935e-08 prot_O95749 [extracellular] + pmet_HMR_1457 [cytosol] -> geranyl-PP [cytosol] + PPi [cytosol]. (No1), encoded by GGPS1.
- geranyl-PP + isopentenyl-pPP -> pmet_HMR_1460 in the cytosol. (arm), encoded by GGPS1 or FDPS.
- 2.8935e-08 prot_O95749 [extracellular] + pmet_HMR_1460 [cytosol] -> farnesyl-PP [cytosol] + PPi [cytosol]. (No1), encoded by GGPS1.
- 0.00024428 prot_P14324 [extracellular] + pmet_HMR_1460 [cytosol] -> farnesyl-PP [cytosol] + PPi [cytosol]. (No2), encoded by FDPS.
- 0.00024428 prot_P14324 [extracellular] + pmet_HMR_1457 [cytosol] -> geranyl-PP [cytosol] + PPi [cytosol]. (No2), encoded by FDPS.
- H+ [cytosol] + NADPH [cytosol] + zymosterol [cytosol] + 0.0016244 prot_Q15392 [extracellular] -> cholestenol [cytosol] + NADP+ [cytosol]. (No1), encoded by DHCR24.
- HMG-CoA [mitochondria] + 0.0021872 prot_P35914 [extracellular] -> acetoacetate [mitochondria] + acetyl-CoA [mitochondria]. (No1), encoded by HMGCL.
- acetoacetate [mitochondria] + ATP [mitochondria] + CoA [mitochondria] + 6.3371e-05 prot_Q86V21 [extracellular] -> acetoacetyl-CoA [mitochondria] + AMP [mitochondria] + PPi [mitochondria]. (No1), encoded by AACS.
- 2 H+ [peroxisome] + HMG-CoA [peroxisome] + 2 NADPH [peroxisome] + 0.012077 prot_P04035 [extracellular] -> (R)-mevalonate [peroxisome] + CoA [peroxisome] + 2 NADP+ [peroxisome]. (No1), encoded by HMGCR.
- (R)-mevalonate [peroxisome] + ATP [peroxisome] + 1.2684e-05 prot_Q03426 [extracellular] -> ADP [peroxisome] + H+ [peroxisome] + (R)-5-phosphomevalonate [peroxisome]. Mevalonate Kinase (ATP) (No1), encoded by MVK.
- ATP [peroxisome] + (R)-5-phosphomevalonate [peroxisome] + 8.1699e-05 prot_Q15126 [extracellular] -> ADP [peroxisome] + (R)-5-diphosphomevalonate [peroxisome]. Phosphomevalonate Kinase (No1), encoded by PMVK.
- ATP [peroxisome] + (R)-5-diphosphomevalonate [peroxisome] + 6.1728e-05 prot_P53602 [extracellular] -> ADP [peroxisome] + CO2 [peroxisome] + isopentenyl-pPP [peroxisome] + Pi [peroxisome]. Diphosphomevalonate Decarboxylase (No1), encoded by MVD.
- isopentenyl-pPP [peroxisome] + dimethylallyl-PP [peroxisome] + 0.00024428 prot_P14324 [extracellular] -> PPi [peroxisome] + geranyl-PP [peroxisome]. Dimethylallyltranstransferase (No1), encoded by FDPS.
- isopentenyl-pPP [peroxisome] + geranyl-PP [peroxisome] + 0.00024428 prot_P14324 [extracellular] -> PPi [peroxisome] + farnesyl-PP [peroxisome]. Geranyltranstransferase (No1), encoded by FDPS.
- isopentenyl-pPP [peroxisome] + 0.00052809 prot_Q13907 [extracellular] -> dimethylallyl-PP [peroxisome]. Isopentenyl-Diphosphate D-Isomerase (No1), encoded by IDI1.
- dimethylallyl-PP [peroxisome] + 0.00052809 prot_Q13907 [extracellular] -> isopentenyl-pPP [peroxisome]. Isopentenyl-Diphosphate D-Isomerase (reversible) (No1), encoded by IDI1.
- HMG-CoA [peroxisome] + 0.0021872 prot_P35914 [extracellular] -> acetyl-CoA [peroxisome] + acetoacetate [peroxisome]. Hydroxymethylglutaryl Coenzyme A Lyase (No1), encoded by HMGCL.
- 2 acetyl-CoA [peroxisome] + 3.0864e-07 prot_Q9BWD1 [extracellular] -> acetoacetyl-CoA [peroxisome] + CoA [peroxisome]. (reversible) (No1), encoded by ACAT2.
- acetoacetyl-CoA [peroxisome] + CoA [peroxisome] + 9.4162e-06 prot_Q9BWD1 [extracellular] -> 2 acetyl-CoA [peroxisome]. (No1), encoded by ACAT2.
- H2O [lysosome] + 1-Gamma-Linolenoyl-Cholesterol, Cholesterol-Ester (18:3, Delta 6, 9, 12) [lysosome] + 6.7022e-07 prot_P38571 [extracellular] -> cholesterol [lysosome] + gamma-linolenate [lysosome] + H+ [lysosome]. Hydrolysis of 1-Gamma-Linolenoyl-Cholesterol, Cholesterol-Ester (18:3, Delta 6, 9, 12) (No1), encoded by LIPA.
- H2O [lysosome] + 1-Linoleoyl-Cholesterol, Cholesterol-Ester (18:2, Delta 9, 12) [lysosome] + 6.7022e-07 prot_P38571 [extracellular] -> cholesterol [lysosome] + H+ [lysosome] + linoleate [lysosome]. Hydrolysis of 1-Linoleoyl-Cholesterol, Cholesterol-Ester (18:2, Delta 9, 12) (No1), encoded by LIPA.
- H2O [lysosome] + 1-Vaccenoyl-Cholesterol, Cholesterol-Ester (18:1, Delta 11) [lysosome] + 6.7022e-07 prot_P38571 [extracellular] -> cholesterol [lysosome] + cis-vaccenic acid [lysosome] + H+ [lysosome]. Hydrolysis of 1-Vaccenoyl-Cholesterol, Cholesterol-Ester (18:1, Delta 11) (No1), encoded by LIPA.
- H2O [lysosome] + 1-Timnodnoyl-Cholesterol, Cholesterol-Ester (20:5, Delta 5,8,11,14,17) [lysosome] + 6.7022e-07 prot_P38571 [extracellular] -> cholesterol [lysosome] + EPA [lysosome] + H+ [lysosome]. Hydrolysis of 1-Timnodnoyl-Cholesterol, Cholesterol-Ester (20:5, Delta 5, 8, 11, 14, 17) (No1), encoded by LIPA.
- H2O [lysosome] + Cholesteryl Arachidonate, Cholesterol-Ester (20:4, Delta 5,8,11,14) [lysosome] + 6.7022e-07 prot_P38571 [extracellular] -> arachidonate [lysosome] + cholesterol [lysosome] + H+ [lysosome]. Hydrolysis of Cholesteryl Arachidonate, Cholesterol-Ester (20:4, Delta 5, 8, 11, 14) (No1), encoded by LIPA.
- H2O [lysosome] + Cholesteryl Docosahexanoate, Cholesterol-Ester (22:6, Delta 4,7,10,13,16,19) [lysosome] + 6.7022e-07 prot_P38571 [extracellular] -> cholesterol [lysosome] + DHA [lysosome] + H+ [lysosome]. Hydrolysis of Cholesteryl Docosahexanoate, Cholesterol-Ester (22:6, Delta 4, 7, 10, 13, 16, 19) (No1), encoded by LIPA.
- H+ [endoplasmic reticulum] + NADPH [endoplasmic reticulum] + 4,4-dimethyl-5alpha-cholesta-8,14,24-trien-3beta-ol [endoplasmic reticulum] + 0.00429 prot_O76062 [extracellular] -> NADP+ [endoplasmic reticulum] + 14-demethyllanosterol [endoplasmic reticulum]. C-14 Sterol Reductase (No1), encoded by TM7SF2.
- 3 H+ [endoplasmic reticulum] + 3 NADPH [endoplasmic reticulum] + 3 O2 [endoplasmic reticulum] + 14-demethyllanosterol [endoplasmic reticulum] + 3.5311e-05 prot_Q15800 [extracellular] -> 4 H2O [endoplasmic reticulum] + 3 NADP+ [endoplasmic reticulum] + 4alpha-carboxy-4beta-methyl-5alpha-cholesta-8,24-dien-3beta-ol [endoplasmic reticulum]. C-4 Sterol Methyl Oxidase (4, 4-Dimethylzymosterol) (No1), encoded by MSMO1.
- NADP+ [endoplasmic reticulum] + 4alpha-carboxy-4beta-methyl-5alpha-cholesta-8,24-dien-3beta-ol [endoplasmic reticulum] + 1.1067e-06 prot_Q15738 [extracellular] -> CO2 [endoplasmic reticulum] + H+ [endoplasmic reticulum] + NADPH [endoplasmic reticulum] + 3-keto-4-methylzymosterol [endoplasmic reticulum]. C-3 Sterol Dehydrogenase (4-Methylzymosterol) (No1), encoded by NSDHL.
- NADP+ [endoplasmic reticulum] + O2 [endoplasmic reticulum] + 3-keto-4-methylzymosterol [endoplasmic reticulum] + 1.1067e-06 prot_Q15738 [extracellular] -> CO2 [endoplasmic reticulum] + H+ [endoplasmic reticulum] + NADPH [endoplasmic reticulum] + Zymosterol Intermediate 2 [endoplasmic reticulum]. C-4 Methyl Sterol Oxidase (No1), encoded by NSDHL.
- H+ [endoplasmic reticulum] + NADPH [endoplasmic reticulum] + Zymosterol Intermediate 2 [endoplasmic reticulum] + 1.4172e-06 prot_P51659 [extracellular] -> NADP+ [endoplasmic reticulum] + zymosterol [endoplasmic reticulum]. C-3 Sterol Keto Reductase (Zymosterol) (No1), encoded by HSD17B4.
- zymosterol [endoplasmic reticulum] + 0.00065669 prot_Q15125 [extracellular] -> 5alpha-cholesta-7,24-dien-3beta-ol [endoplasmic reticulum]. 3-Beta-Hydroxysteroid-Delta (8), Delta (7)-Isomerase (No1), encoded by EBP.
- H+ [endoplasmic reticulum] + NADPH [endoplasmic reticulum] + O2 [endoplasmic reticulum] + 5alpha-cholesta-7,24-dien-3beta-ol [endoplasmic reticulum] + 0.00079365 prot_O75845 [extracellular] -> 2 H2O [endoplasmic reticulum] + NADP+ [endoplasmic reticulum] + 7-dehydrodesmosterol [endoplasmic reticulum]. Lathosterol Oxidase (No1), encoded by SC5D.
- H+ [endoplasmic reticulum] + NADPH [endoplasmic reticulum] + 7-dehydrodesmosterol [endoplasmic reticulum] + 0.50547 prot_Q9UBM7 [extracellular] -> NADP+ [endoplasmic reticulum] + desmosterol [endoplasmic reticulum]. 7-Dehydrocholesterol Reductase (No1), encoded by DHCR7.
- FADH2 [endoplasmic reticulum] + desmosterol [endoplasmic reticulum] + 2.9301e-06 prot_Q15392 [extracellular] -> cholesterol [endoplasmic reticulum] + FAD [endoplasmic reticulum]. 24-Dehydrocholesterol Reductase [Precursor] (No1), encoded by DHCR24.
- H+ [endoplasmic reticulum] + NADPH [endoplasmic reticulum] + desmosterol [endoplasmic reticulum] + 0.0016244 prot_Q15392 [extracellular] -> cholesterol [endoplasmic reticulum] + NADP+ [endoplasmic reticulum]. Desmosterol Reductase (No1), encoded by DHCR24.
- H+ [endoplasmic reticulum] + NADPH [endoplasmic reticulum] + 5alpha-cholesta-7,24-dien-3beta-ol [endoplasmic reticulum] + 0.0016244 prot_Q15392 [extracellular] -> NADP+ [endoplasmic reticulum] + lathosterol [endoplasmic reticulum]. Lanosterol D24-Reductase (reversible) (No1), encoded by DHCR24.
- H+ [endoplasmic reticulum] + NADPH [endoplasmic reticulum] + O2 [endoplasmic reticulum] + lathosterol [endoplasmic reticulum] + 0.00079365 prot_O75845 [extracellular] -> 2 H2O [endoplasmic reticulum] + NADP+ [endoplasmic reticulum] + provitamin D3 [endoplasmic reticulum]. Lathosterol Oxidase (No1), encoded by SC5D.
- H+ [endoplasmic reticulum] + NADPH [endoplasmic reticulum] + provitamin D3 [endoplasmic reticulum] + 0.50547 prot_Q9UBM7 [extracellular] -> cholesterol [endoplasmic reticulum] + NADP+ [endoplasmic reticulum]. 7-Dehydrocholesterol Reductase (No1), encoded by DHCR7.
- NADP+ [endoplasmic reticulum] + lathosterol [endoplasmic reticulum] + 2.9301e-06 prot_Q15392 [extracellular] -> H+ [endoplasmic reticulum] + NADPH [endoplasmic reticulum] + 5alpha-cholesta-7,24-dien-3beta-ol [endoplasmic reticulum]. Lanosterol D24-Reductase (No1), encoded by DHCR24.
- lathosterol [endoplasmic reticulum] + 0.00065669 prot_Q15125 [extracellular] -> cholestenol [endoplasmic reticulum]. 5Alpha-Cholest-7-En-3Beta-Ol Delta7-Delta8-Isomerase (No1), encoded by EBP.
- cholestenol [endoplasmic reticulum] + 0.00065669 prot_Q15125 [extracellular] -> lathosterol [endoplasmic reticulum]. 3-Beta-Hydroxysteroid-Delta (8), Delta (7)-Isomerase (No1), encoded by EBP.
- NADP+ [endoplasmic reticulum] + cholestenol [endoplasmic reticulum] + 2.9301e-06 prot_Q15392 [extracellular] -> H+ [endoplasmic reticulum] + NADPH [endoplasmic reticulum] + zymosterol [endoplasmic reticulum]. Delta24-Sterol Reductase (reversible) (No1), encoded by DHCR24.
- H+ [endoplasmic reticulum] + NADPH [endoplasmic reticulum] + zymosterol [endoplasmic reticulum] + 0.0016244 prot_Q15392 [extracellular] -> NADP+ [endoplasmic reticulum] + cholestenol [endoplasmic reticulum]. Delta24-Sterol Reductase (No1), encoded by DHCR24.
- cholestenol [endoplasmic reticulum] + 0.00065669 prot_Q15125 [extracellular] -> lathosterol [endoplasmic reticulum]. 5Alpha-Cholest-7-En-3Beta-Ol Delta7-Delta8-Isomerase (reversible) (No1), encoded by EBP.
- NAD+ + O2 + 3-keto-4-methylzymosterol -> pmet_C4STMO2r in the endoplasmic reticulum. C-4 Methyl Sterol Oxidase (arm), encoded by MSMO1 or NSDHL.
- 1.7147e-05 prot_Q15800 [extracellular] + pmet_C4STMO2r [endoplasmic reticulum] -> CO2 [endoplasmic reticulum] + H+ [endoplasmic reticulum] + NADH [endoplasmic reticulum] + Zymosterol Intermediate 2 [endoplasmic reticulum]. C-4 Methyl Sterol Oxidase (No1), encoded by MSMO1.
- 1.5288e-07 prot_Q15738 [extracellular] + pmet_C4STMO2r [endoplasmic reticulum] -> CO2 [endoplasmic reticulum] + H+ [endoplasmic reticulum] + NADH [endoplasmic reticulum] + Zymosterol Intermediate 2 [endoplasmic reticulum]. C-4 Methyl Sterol Oxidase (No2), encoded by NSDHL.
- NAD+ [endoplasmic reticulum] + 4alpha-carboxy-4beta-methyl-5alpha-cholesta-8,24-dien-3beta-ol [endoplasmic reticulum] + 1.5288e-07 prot_Q15738 [extracellular] -> CO2 [endoplasmic reticulum] + H+ [endoplasmic reticulum] + NADH [endoplasmic reticulum] + 3-keto-4-methylzymosterol [endoplasmic reticulum]. C-3 Sterol Dehydrogenase (4-Methylzymosterol) (No1), encoded by NSDHL.
- NADP+ [endoplasmic reticulum] + 14-demethyllanosterol [endoplasmic reticulum] + 0.00429 prot_O76062 [extracellular] -> H+ [endoplasmic reticulum] + NADPH [endoplasmic reticulum] + 4,4-dimethyl-5alpha-cholesta-8,14,24-trien-3beta-ol [endoplasmic reticulum]. 4, 4-Dimethyl-5A-Cholesta-8, 24-Dien-3B-Ol:NADP+ D14-Oxidoreductase (No1), encoded by TM7SF2.
- H+ [endoplasmic reticulum] + NADPH [endoplasmic reticulum] + 4,4-dimethyl-5alpha-cholesta-8,14,24-trien-3beta-ol [endoplasmic reticulum] + 0.00429 prot_O76062 [extracellular] -> NADP+ [endoplasmic reticulum] + 14-demethyllanosterol [endoplasmic reticulum]. 4, 4-Dimethyl-5A-Cholesta-8, 24-Dien-3B-Ol:NADP+ D14-Oxidoreductase (reversible) (No1), encoded by TM7SF2.
- formate [endoplasmic reticulum] + 4 H2O [endoplasmic reticulum] + 3 NADP+ [endoplasmic reticulum] + 4,4-dimethyl-5alpha-cholesta-8,14,24-trien-3beta-ol [endoplasmic reticulum] + 0.044092 prot_Q16850 [extracellular] -> 2 H+ [endoplasmic reticulum] + 3 NADPH [endoplasmic reticulum] + 3 O2 [endoplasmic reticulum] + lanosterol [endoplasmic reticulum]. Lanosterol, NADPH:Oxygen Oxidoreductase (14-Methyl Cleaving) (reversible) (No1), encoded by CYP51A1.
- 2 H+ [endoplasmic reticulum] + 3 NADPH [endoplasmic reticulum] + 3 O2 [endoplasmic reticulum] + lanosterol [endoplasmic reticulum] + 0.044092 prot_Q16850 [extracellular] -> formate [endoplasmic reticulum] + 4 H2O [endoplasmic reticulum] + 3 NADP+ [endoplasmic reticulum] + 4,4-dimethyl-5alpha-cholesta-8,14,24-trien-3beta-ol [endoplasmic reticulum]. Lanosterol, NADPH:Oxygen Oxidoreductase (14-Methyl Cleaving) (No1), encoded by CYP51A1.
- squalene 2,3-oxide [endoplasmic reticulum] + 6.8144e-05 prot_P48449 [extracellular] -> lanosterol [endoplasmic reticulum]. Lanosterol Synthase (No1), encoded by LSS.
- H+ [endoplasmic reticulum] + NADPH [endoplasmic reticulum] + O2 [endoplasmic reticulum] + squalene [endoplasmic reticulum] + 0.015179 prot_Q14534 [extracellular] -> H2O [endoplasmic reticulum] + NADP+ [endoplasmic reticulum] + squalene 2,3-oxide [endoplasmic reticulum]. Squalene Epoxidase, Endoplasmic Reticular (NADP) (No1), encoded by SQLE.
- H+ [endoplasmic reticulum] + NADPH [endoplasmic reticulum] + 2 farnesyl-PP [endoplasmic reticulum] + 0.00058113 prot_P37268 [extracellular] -> NADP+ [endoplasmic reticulum] + 2 PPi [endoplasmic reticulum] + squalene [endoplasmic reticulum]. Squalene Synthase (No1), encoded by FDFT1.
- NADP+ [endoplasmic reticulum] + PPi [endoplasmic reticulum] + squalene [endoplasmic reticulum] + 8.4175e-05 prot_P37268 [extracellular] -> H+ [endoplasmic reticulum] + NADPH [endoplasmic reticulum] + presqualene-PP [endoplasmic reticulum]. Presqualene Diphosphate:Farnesyl-Diphosphate Farnesyltransferase (reversible) (No1), encoded by FDFT1.
- H+ [endoplasmic reticulum] + NADPH [endoplasmic reticulum] + presqualene-PP [endoplasmic reticulum] + 0.00058113 prot_P37268 [extracellular] -> NADP+ [endoplasmic reticulum] + PPi [endoplasmic reticulum] + squalene [endoplasmic reticulum]. Presqualene Diphosphate:Farnesyl-Diphosphate Farnesyltransferase (No1), encoded by FDFT1.
- PPi [endoplasmic reticulum] + presqualene-PP [endoplasmic reticulum] + 8.4175e-05 prot_P37268 [extracellular] -> 2 farnesyl-PP [endoplasmic reticulum]. Farnesyl-Diphosphate:Farnesyl-Diphosphate Farnesyltransferase (reversible) (No1), encoded by FDFT1.
- 2 farnesyl-PP [endoplasmic reticulum] + 8.4175e-05 prot_P37268 [extracellular] -> PPi [endoplasmic reticulum] + presqualene-PP [endoplasmic reticulum]. Farnesyl-Diphosphate:Farnesyl-Diphosphate Farnesyltransferase (No1), encoded by FDFT1.
- H+ [cytosol] + NADPH [cytosol] + 4,4-Dimethylcholesta-8(9),14-Dien-3Beta-Ol [cytosol] + 0.00429 prot_O76062 [extracellular] -> 4,4-dimethyl-5alpha-cholesta-8-en-3-beta-ol [cytosol] + NADP+ [cytosol]. Delta14-Sterol Reductase (No1), encoded by TM7SF2.
- 4,4-dimethyl-5alpha-cholesta-8-en-3-beta-ol [cytosol] + NADP+ [cytosol] + 0.00429 prot_O76062 [extracellular] -> H+ [cytosol] + NADPH [cytosol] + 4,4-Dimethylcholesta-8(9),14-Dien-3Beta-Ol [cytosol]. Delta14-Sterol Reductase (reversible) (No1), encoded by TM7SF2.